One subsystem of AGORA2 Acinetobacter baumannii AB 2008 15 34 7, a genome-scale metabolic model of Acinetobacter baumannii AB 2008 15 34 7, version 2.01: 308 reactions (part 1 of 2).

reaction | equation | compartment | EC | gene rule | PMID
2-Hydroxyphenylacetate diffusion extracellular to periplasm | 2-Hydroxyphenylacetate [extracellular space] <-> 2-Hydroxyphenylacetate [periplasm] | several | - | - | -
2-Hydroxyphenylacetate transport in via proton symport reversible, periplasmatic | 2-Hydroxyphenylacetate [periplasm] + H+ [periplasm] <-> 2-Hydroxyphenylacetate [cytosol] + H+ [cytosol] | several | - | - | -
4-Aminobutanoate diffusion extracellular to periplasm | 4-Aminobutanoate [extracellular space] <-> 4-Aminobutanoate [periplasm] | several | - | - | -
Transport of 4-Aminobutyrate  via Proton Symport, Reversible, periplasmatic | 4-Aminobutanoate [periplasm] + H+ [periplasm] <-> 4-Aminobutanoate [cytosol] + H+ [cytosol] | several | - | - | -
4-Aminobenzoate diffusion extracellular to periplasm | 4-Aminobenzoate [extracellular space] <-> 4-Aminobenzoate [periplasm] | several | - | - | -
4-hydroxyphenylacetate diffusion extracellular to periplasm | 4-hydroxyphenylacetate [extracellular space] <-> 4-hydroxyphenylacetate [periplasm] | several | - | - | -
hydroxyphenylacetate transport in via proton symporter, periplasmatic | 4-hydroxyphenylacetate [periplasm] + H+ [periplasm] <-> 4-hydroxyphenylacetate [cytosol] + H+ [cytosol] | several | - | - | -
7-Aminoclonazepam diffusion extracellular to periplasm | 7-Aminoclonazepam [extracellular space] <-> 7-Aminoclonazepam [periplasm] | several | - | - | -
7-Aminoclonazepam transport, reversible, hypothetical reaction, periplasmatic | 7-Aminoclonazepam [periplasm] <-> 7-Aminoclonazepam [cytosol] | several | - | - | -
acetoacetate diffusion extracellular to periplasm | Acetoacetate [extracellular space] <-> Acetoacetate [periplasm] | several | - | - | -
Acetoacetate Transport via Proton Symport, periplasmatic | Acetoacetate [periplasm] + H+ [periplasm] <-> Acetoacetate [cytosol] + H+ [cytosol] | several | - | - | -
acetaldehyde diffusion extracellular to periplasm | Acetaldehyde [extracellular space] <-> Acetaldehyde [periplasm] | several | - | - | -
Acetaldehyde Reversible Transport, periplasmatic | Acetaldehyde [periplasm] <-> Acetaldehyde [cytosol] | several | - | - | -
N-acetyl-D-glucosamine diffusion extracellular to periplasm | N-acetyl-D-glucosamine [extracellular space] <-> N-acetyl-D-glucosamine [periplasm] | several | - | - | -
N-Acetyl-D-glucosamine transport via PEP:Pyr PTS, periplasmatic | N-acetyl-D-glucosamine [periplasm] + Phosphoenolpyruvate [cytosol] -> N-acetyl-D-glucosamine 6-phosphate(2-) [cytosol] + Pyruvate [cytosol] | several | - | - | -
acetate diffusion extracellular to periplasm | Acetate [extracellular space] <-> Acetate [periplasm] | several | - | - | -
acetate transporter, periplasmatic | Acetate [periplasm] <-> Acetate [cytosol] | several | - | - | -
Adenine diffusion extracellular to periplasm | Adenine [extracellular space] <-> Adenine [periplasm] | several | - | - | -
Adenosylcobalamin diffusion extracellular to periplasm | Adenosylcobalamin [extracellular space] <-> Adenosylcobalamin [periplasm] | several | - | - | -
Adenosylcobalamin transport via ABC system, periplasmatic | Adenosylcobalamin [periplasm] + ATP [cytosol] + H2O [cytosol] -> Adenosylcobalamin [cytosol] + ADP [cytosol] + H+ [cytosol] + phosphate [cytosol] | several | - | - | -
2-Oxoglutarate diffusion extracellular to periplasm | 2-Oxoglutarate [extracellular space] <-> 2-Oxoglutarate [periplasm] | several | - | - | -
2-oxoglutarate reversible transport via symport, periplasmatic | 2-Oxoglutarate [periplasm] + H+ [periplasm] <-> 2-Oxoglutarate [cytosol] + H+ [cytosol] | several | - | - | -
L-alanyl-L-aspartate diffusion extracellular to periplasm | L-alanyl-L-aspartate [extracellular space] <-> L-alanyl-L-aspartate [periplasm] | several | - | - | -
L-alanyl-L-aspartate transport via ABC system, periplasmatic | L-alanyl-L-aspartate [periplasm] + ATP [cytosol] + H2O [cytosol] -> ADP [cytosol] + L-alanyl-L-aspartate [cytosol] + H+ [cytosol] + phosphate [cytosol] | several | - | - | -
L-alanyl-L-glutamine diffusion extracellular to periplasm | L-alanyl-L-glutamine [extracellular space] <-> L-alanyl-L-glutamine [periplasm] | several | - | - | -
L-alanyl-L-glutamine transport via ABC system, periplasmatic | L-alanyl-L-glutamine [periplasm] + ATP [cytosol] + H2O [cytosol] -> ADP [cytosol] + L-alanyl-L-glutamine [cytosol] + H+ [cytosol] + phosphate [cytosol] | several | - | - | -
L-alanyl-L-glutamate diffusion extracellular to periplasm | L-alanyl-L-glutamate [extracellular space] <-> L-alanyl-L-glutamate [periplasm] | several | - | - | -
L-alanyl-L-glutamate transport via ABC system, periplasmatic | L-alanyl-L-glutamate [periplasm] + ATP [cytosol] + H2O [cytosol] -> ADP [cytosol] + L-alanyl-L-glutamate [cytosol] + H+ [cytosol] + phosphate [cytosol] | several | - | - | -
L-alanylglycine diffusion extracellular to periplasm | L-alanylglycine [extracellular space] <-> L-alanylglycine [periplasm] | several | - | - | -
L-alanylglycine transport via ABC system, periplasmatic | L-alanylglycine [periplasm] + ATP [cytosol] + H2O [cytosol] -> ADP [cytosol] + L-alanylglycine [cytosol] + H+ [cytosol] + phosphate [cytosol] | several | - | - | -
L-alanyl-L-histidine diffusion extracellular to periplasm | L-alanyl-L-histidine [extracellular space] <-> L-alanyl-L-histidine [periplasm] | several | - | - | -
L-alanyl-L-histidine transport via ABC system, periplasmatic | L-alanyl-L-histidine [periplasm] + ATP [cytosol] + H2O [cytosol] -> ADP [cytosol] + L-alanyl-L-histidine [cytosol] + H+ [cytosol] + phosphate [cytosol] | several | - | - | -
L-alanyl-L-leucine diffusion extracellular to periplasm | L-alanyl-L-leucine [extracellular space] <-> L-alanyl-L-leucine [periplasm] | several | - | - | -
L-alanyl-L-leucine transport via ABC system, periplasmatic | L-alanyl-L-leucine [periplasm] + ATP [cytosol] + H2O [cytosol] -> ADP [cytosol] + L-alanyl-L-leucine [cytosol] + H+ [cytosol] + phosphate [cytosol] | several | - | - | -
L-alanyl-L-threonine diffusion extracellular to periplasm | L-alanyl-L-threonine [extracellular space] <-> L-alanyl-L-threonine [periplasm] | several | - | - | -
L-alanyl-L-threonine transport via ABC system, periplasmatic | L-alanyl-L-threonine [periplasm] + ATP [cytosol] + H2O [cytosol] -> ADP [cytosol] + L-alanyl-L-threonine [cytosol] + H+ [cytosol] + phosphate [cytosol] | several | - | - | -
D-alanine diffusion extracellular to periplasm | D-alanine [extracellular space] <-> D-alanine [periplasm] | several | - | - | -
D-Alanine Transport via Proton Symport, periplasmatic | D-alanine [periplasm] + H+ [periplasm] <-> D-alanine [cytosol] + H+ [cytosol] | several | - | - | -
L-alanine diffusion extracellular to periplasm | L-alanine [extracellular space] <-> L-alanine [periplasm] | several | - | - | -
Transport of Alanine via Pat4, periplasmatic | L-alanine [periplasm] <-> L-alanine [cytosol] | several | - | - | -
L-alanine transport in via proton symport, periplasmatic | L-alanine [periplasm] + H+ [periplasm] -> L-alanine [cytosol] + H+ [cytosol] | several | - | - | -
Alanine-Sodium Symporter, periplasmatic | L-alanine [periplasm] + Sodium [periplasm] -> L-alanine [cytosol] + Sodium [cytosol] | several | - | - | -
Allantoin diffusion extracellular to periplasm | Allantoin [extracellular space] <-> Allantoin [periplasm] | several | - | - | -
Allatoin transport in via proton symport, periplasmatic | Allantoin [periplasm] + H+ [periplasm] <-> Allantoin [cytosol] + H+ [cytosol] | several | - | - | -
7-Amino Nitrozepam diffusion extracellular to periplasm | 7-Amino Nitrozepam [extracellular space] <-> 7-Amino Nitrozepam [periplasm] | several | - | - | -
7-Amino Nitrozepam transport, reversible, hypothetical reaction, periplasmatic | 7-Amino Nitrozepam [periplasm] <-> 7-Amino Nitrozepam [cytosol] | several | - | - | -
Arbutin diffusion extracellular to periplasm | Arbutin [extracellular space] <-> Arbutin [periplasm] | several | - | - | -
arbutin transport via PEP:Pyr PTS, periplasmatic | Arbutin [periplasm] + Phosphoenolpyruvate [cytosol] -> Arbutin 6-phosphate [cytosol] + Pyruvate [cytosol] | several | - | - | -
L-arginine diffusion extracellular to periplasm | L-arginine [extracellular space] <-> L-arginine [periplasm] | several | - | - | -
L arginine transport in via proton symport, periplasmatic | L-arginine [periplasm] + H+ [periplasm] -> L-arginine [cytosol] + H+ [cytosol] | several | - | - | -
Y+Lat2 Utilized Transport, periplasmatic | L-arginine [periplasm] + Ornithine [cytosol] <-> L-arginine [cytosol] + Ornithine [periplasm] | several | - | - | -
ornithine transport via ABC system, periplasmatic | ATP [cytosol] + H2O [cytosol] + Ornithine [periplasm] -> ADP [cytosol] + H+ [cytosol] + Ornithine [cytosol] + phosphate [cytosol] | several | 3.6.3.21 | - | -
Ornithine diffusion extracellular to periplasm | Ornithine [extracellular space] <-> Ornithine [periplasm] | several | - | - | -
L-aspartate diffusion extracellular to periplasm | L-aspartate [extracellular space] <-> L-aspartate [periplasm] | several | - | - | -
L-aspartate transport via ABC system, periplasmatic | L-aspartate [periplasm] + ATP [cytosol] + H2O [cytosol] -> ADP [cytosol] + L-aspartate [cytosol] + H+ [cytosol] + phosphate [cytosol] | several | 3.6.3.21 | - | -
L-aspartate reversible transport via proton symport, periplasmatic | L-aspartate [periplasm] + H+ [periplasm] <-> L-aspartate [cytosol] + H+ [cytosol] | several | - | - | -
Aspartate transport via proton symport (2 H) irreversible, periplasmatic | L-aspartate [periplasm] + 2 H+ [periplasm] -> L-aspartate [cytosol] + 2 H+ [cytosol] | several | - | - | -
(R)-3-hydroxybutyrate diffusion extracellular to periplasm | (R)-3-hydroxybutyrate [extracellular space] <-> (R)-3-hydroxybutyrate [periplasm] | several | - | - | -
Transport of (R)-3-hydroxybutanoate [extraorganism-cytosol](passive), periplasmatic | (R)-3-hydroxybutyrate [periplasm] <-> (R)-3-hydroxybutyrate [cytosol] | several | - | - | -
butanesulfonate diffusion extracellular to periplasm | butanesulfonate [extracellular space] <-> butanesulfonate [periplasm] | several | - | - | -
butanesulfonate transport via ABC system, periplasmatic | ATP [cytosol] + butanesulfonate [periplasm] + H2O [cytosol] -> ADP [cytosol] + butanesulfonate [cytosol] + H+ [cytosol] + phosphate [cytosol] | several | - | - | -
butyrate diffusion extracellular to periplasm | Butyrate [extracellular space] <-> Butyrate [periplasm] | several | - | - | -
Butyrate Transport via Proton Symport, Reversible, periplasmatic | Butyrate [periplasm] + H+ [periplasm] <-> Butyrate [cytosol] + H+ [cytosol] | several | - | - | -
calcium(2+) diffusion extracellular to periplasm | calcium(2+) [extracellular space] <-> calcium(2+) [periplasm] | several | 3.6.3.8 | - | -
Calcium transport via proton antiport, irreversible, periplasmatic | calcium(2+) [periplasm] + H+ [cytosol] -> calcium(2+) [cytosol] + H+ [periplasm] | several | - | - | -
Cob(I)alamin diffusion extracellular to periplasm | Cob(I)alamin [extracellular space] <-> Cob(I)alamin [periplasm] | several | - | - | -
Cob(1)alamin transport via ABC system, periplasmatic | ATP [cytosol] + Cob(I)alamin [periplasm] + H2O [cytosol] -> ADP [cytosol] + Cob(I)alamin [cytosol] + H+ [cytosol] + phosphate [cytosol] | several | 3.6.3.33 | - | -
Cob(II)alamin diffusion extracellular to periplasm | Cob(II)alamin [extracellular space] <-> Cob(II)alamin [periplasm] | several | - | - | -
Cob(II)alamin transport via ABC system, periplasmatic | ATP [cytosol] + Cob(II)alamin [periplasm] + H2O [cytosol] -> ADP [cytosol] + Cob(II)alamin [cytosol] + H+ [cytosol] + phosphate [cytosol] | several | - | - | -
cadmium transport out via ABC system, periplasmatic | ATP [cytosol] + Cadmium [cytosol] + H2O [cytosol] -> ADP [cytosol] + Cadmium [periplasm] + H+ [cytosol] + phosphate [cytosol] | several | - | - | -
cadmium transport out via antiport, reversible, periplasmatic | Cadmium [cytosol] + H+ [periplasm] + potassium [periplasm] <-> Cadmium [periplasm] + H+ [cytosol] + potassium [cytosol] | several | - | - | -
Cadmium diffusion extracellular to periplasm | Cadmium [extracellular space] <-> Cadmium [periplasm] | several | - | - | -
potassium transport via uniport reversible (facilitated diffusion), periplasmatic | potassium [periplasm] <-> potassium [cytosol] | several | - | - | -
potassium proton antiporter irreversible, periplasmatic | H+ [periplasm] + potassium [cytosol] -> H+ [cytosol] + potassium [periplasm] | several | - | - | -
potassium diffusion extracellular to periplasm | potassium [extracellular space] <-> potassium [periplasm] | several | - | - | -
ZN2t4, periplasmatic | H+ [periplasm] + potassium [periplasm] + Zinc [cytosol] <-> H+ [cytosol] + potassium [cytosol] + Zinc [periplasm] | several | - | - | -
Zinc diffusion extracellular to periplasm | Zinc [extracellular space] <-> Zinc [periplasm] | several | - | - | -
zinc transport via ABC system, periplasmatic | ATP [cytosol] + H2O [cytosol] + Zinc [periplasm] -> ADP [cytosol] + H+ [cytosol] + phosphate [cytosol] + Zinc [cytosol] | several | 3.6.3.5 | - | -
L-cysteinylglycine diffusion extracellular to periplasm | L-cysteinylglycine [extracellular space] <-> L-cysteinylglycine [periplasm] | several | - | - | -
L-cysteinylglycine transport via ABC system, periplasmatic | ATP [cytosol] + L-cysteinylglycine [periplasm] + H2O [cytosol] -> ADP [cytosol] + L-cysteinylglycine [cytosol] + H+ [cytosol] + phosphate [cytosol] | several | - | - | -
Chloramphenicol diffusion extracellular to periplasm | Chloramphenicol [extracellular space] <-> Chloramphenicol [periplasm] | several | - | - | -
Chloramphenicol transport, reversible, hypothetical reaction, periplasmatic | Chloramphenicol [periplasm] <-> Chloramphenicol [cytosol] | several | - | - | -
Choline diffusion extracellular to periplasm | Choline [extracellular space] <-> Choline [periplasm] | several | - | - | -
choline transport via proton symport, reversible, periplasmatic | Choline [periplasm] + H+ [periplasm] <-> Choline [cytosol] + H+ [cytosol] | several | - | - | -
Citrate diffusion extracellular to periplasm | Citrate [extracellular space] <-> Citrate [periplasm] | several | - | - | -
iron (III) dicitrate transport via ABC system, periplasmatic | ATP [cytosol] + 2 Citrate [periplasm] + Fe3+ [periplasm] + H2O [cytosol] -> ADP [cytosol] + 2 Citrate [cytosol] + Fe3+ [cytosol] + H+ [cytosol] + phosphate [cytosol] | several | - | - | -
Chloride diffusion extracellular to periplasm | Chloride [extracellular space] <-> Chloride [periplasm] | several | - | - | -
Major Facilitator(MFS) TCDB:2.A.1.14.6, periplasmatic | Chloride [periplasm] <-> Chloride [cytosol] | several | - | - | -
carbon dioxide diffusion extracellular to periplasm | CO2 [extracellular space] <-> CO2 [periplasm] | several | - | - | -
CO2 Transporter via Diffusion, periplasmatic | CO2 [periplasm] <-> CO2 [cytosol] | several | - | - | -
Co2+ diffusion extracellular to periplasm | Co2+ [extracellular space] <-> Co2+ [periplasm] | several | - | - | -
cobalt transport in/out via permease (no H+), periplasmatic | Co2+ [cytosol] <-> Co2+ [periplasm] | several | - | - | -
cytosine diffusion extracellular to periplasm | cytosine [extracellular space] <-> cytosine [periplasm] | several | - | - | -
cytosine transport in via proton symport, periplasmatic | cytosine [periplasm] + H+ [periplasm] -> cytosine [cytosol] + H+ [cytosol] | several | - | - | -
Cu2+ diffusion extracellular to periplasm | Cu2+ [extracellular space] <-> Cu2+ [periplasm] | several | - | - | -
Copper transport via ABC system, periplasmatic | ATP [cytosol] + Cu2+ [periplasm] + H2O [cytosol] -> ADP [cytosol] + Cu2+ [cytosol] + H+ [cytosol] + phosphate [cytosol] | several | - | - | -
Copper export via ATPase, periplasmatic | ATP [cytosol] + Cu2+ [cytosol] + H2O [cytosol] -> ADP [cytosol] + Cu2+ [periplasm] + H+ [cytosol] + phosphate [cytosol] | several | - | - | -
Cyanate diffusion extracellular to periplasm | Cyanate [extracellular space] <-> Cyanate [periplasm] | several | - | - | -
Cyanate transport via proton symport, periplasmatic | Cyanate [periplasm] + H+ [periplasm] -> Cyanate [cytosol] + H+ [cytosol] | several | - | - | -
Clonazepam diffusion extracellular to periplasm | Clonazepam [extracellular space] <-> Clonazepam [periplasm] | several | - | - | -
Clonazepam transport, reversible, hypothetical reaction, periplasmatic | Clonazepam [periplasm] <-> Clonazepam [cytosol] | several | - | - | -
ethanesulfonate diffusion extracellular to periplasm | ethanesulfonate [extracellular space] <-> ethanesulfonate [periplasm] | several | - | - | -
ethanesulfonate transport via ABC system, periplasmatic | ATP [cytosol] + ethanesulfonate [periplasm] + H2O [cytosol] -> ADP [cytosol] + ethanesulfonate [cytosol] + H+ [cytosol] + phosphate [cytosol] | several | - | - | -
ethanol diffusion extracellular to periplasm | Ethanol [extracellular space] <-> Ethanol [periplasm] | several | - | - | -
ethanol reversible transport via proton symport, periplasmatic | Ethanol [periplasm] + H+ [periplasm] <-> Ethanol [cytosol] + H+ [cytosol] | several | - | - | -
Fe2+ diffusion extracellular to periplasm | Fe2+ [extracellular space] <-> Fe2+ [periplasm] | several | - | - | -
iron (II) transport via ABC system, periplasmatic | ATP [cytosol] + Fe2+ [periplasm] + H2O [cytosol] -> ADP [cytosol] + Fe2+ [cytosol] + H+ [cytosol] + phosphate [cytosol] | several | - | - | -
Fe3+ diffusion extracellular to periplasm | Fe3+ [extracellular space] <-> Fe3+ [periplasm] | several | - | - | -
iron (III) transport via ABC system, periplasmatic | ATP [cytosol] + Fe3+ [periplasm] + H2O [cytosol] -> ADP [cytosol] + Fe3+ [cytosol] + H+ [cytosol] + phosphate [cytosol] | several | 3.6.3.30 | - | -
Ferrichrome diffusion extracellular to periplasm | Ferrichrome [extracellular space] <-> Ferrichrome [periplasm] | several | - | - | -
Ferrichrome transport via ABC module, periplasmatic | ATP [cytosol] + Ferrichrome [periplasm] + H2O [cytosol] -> ADP [cytosol] + Ferrichrome [cytosol] + H+ [cytosol] + phosphate [cytosol] | several | 3.6.3.34 | - | -
Folate diffusion extracellular to periplasm | Folate [extracellular space] <-> Folate [periplasm] | several | - | - | -
FOLt, periplasmatic | Folate [periplasm] + H+ [periplasm] <-> Folate [cytosol] + H+ [cytosol] | several | - | - | -
D-Fructose diffusion extracellular to periplasm | D-Fructose [extracellular space] <-> D-Fructose [periplasm] | several | - | - | -
D-fructose transport via PEP:Pyr PTS, periplasmatic | D-Fructose [periplasm] + Phosphoenolpyruvate [cytosol] -> D-Fructose 1-phosphate [cytosol] + Pyruvate [cytosol] | several | - | - | -
Fumarate diffusion extracellular to periplasm | Fumarate [extracellular space] <-> Fumarate [periplasm] | several | - | - | -
Fumarate transport via proton symport (2 H), periplasmatic | Fumarate [periplasm] + 2 H+ [periplasm] -> Fumarate [cytosol] + 2 H+ [cytosol] | several | - | - | -
Fumarate transport via diffusion, periplasmatic | Fumarate [cytosol] <-> Fumarate [periplasm] | several | - | - | -
D-Galactonate diffusion extracellular to periplasm | D-Galactonate [extracellular space] <-> D-Galactonate [periplasm] | several | - | - | -
D-galactonate transport via proton symport, reversible, periplasmatic | D-Galactonate [periplasm] + H+ [periplasm] <-> D-Galactonate [cytosol] + H+ [cytosol] | several | - | - | -
galactitol diffusion extracellular to periplasm | galactitol [extracellular space] <-> galactitol [periplasm] | several | - | - | -
Galactitol transport via PEP:Pyr PTS, periplasmatic | galactitol [periplasm] + Phosphoenolpyruvate [cytosol] -> Galactitol 1-phosphate [cytosol] + Pyruvate [cytosol] | several | - | - | -
D-Glucosamine diffusion extracellular to periplasm | D-Glucosamine [extracellular space] <-> D-Glucosamine [periplasm] | several | - | - | -
D-glucosamine transport via PEP:Pyr PTS, periplasmatic | D-Glucosamine [periplasm] + Phosphoenolpyruvate [cytosol] -> D-Glucosamine 6-phosphate [cytosol] + Pyruvate [cytosol] | several | - | - | -
glycolaldehyde diffusion extracellular to periplasm | glycolaldehyde [extracellular space] <-> glycolaldehyde [periplasm] | several | - | - | -
Glycoaldehydye reversible transport, periplasmatic | glycolaldehyde [periplasm] <-> glycolaldehyde [cytosol] | several | - | - | -
D-gluconate diffusion extracellular to periplasm | D-gluconate [extracellular space] <-> D-gluconate [periplasm] | several | - | - | -
D-glucose diffusion extracellular to periplasm | D-glucose [extracellular space] <-> D-glucose [periplasm] | several | - | - | -
D-glucose transport via PEP:Pyr PTS, periplasmatic | D-glucose [periplasm] + Phosphoenolpyruvate [cytosol] -> D-Glucose 6-phosphate [cytosol] + Pyruvate [cytosol] | several | - | - | -
L-glutamate diffusion extracellular to periplasm | L-glutamate [extracellular space] <-> L-glutamate [periplasm] | several | - | - | -
L-glutamate transport via ABC system, periplasmatic | ATP [cytosol] + L-glutamate [periplasm] + H2O [cytosol] -> ADP [cytosol] + L-glutamate [cytosol] + H+ [cytosol] + phosphate [cytosol] | several | 3.6.3.21 | - | -
L-glutamate transport via proton symport, reversible, periplasmatic | L-glutamate [periplasm] + H+ [periplasm] <-> L-glutamate [cytosol] + H+ [cytosol] | several | - | - | -
Na+/glutamate symport (reversible), periplasmatic | L-glutamate [periplasm] + Sodium [periplasm] <-> L-glutamate [cytosol] + Sodium [cytosol] | several | - | - | -
Glycyl-L-asparagine diffusion extracellular to periplasm | Glycyl-L-asparagine [extracellular space] <-> Glycyl-L-asparagine [periplasm] | several | - | - | -
Glycyl-L-asparagine transport via ABC system, periplasmatic | ATP [cytosol] + Glycyl-L-asparagine [periplasm] + H2O [cytosol] -> ADP [cytosol] + Glycyl-L-asparagine [cytosol] + H+ [cytosol] + phosphate [cytosol] | several | - | - | -
Glycyl-L-aspartate diffusion extracellular to periplasm | Glycyl-L-aspartate [extracellular space] <-> Glycyl-L-aspartate [periplasm] | several | - | - | -
Glycyl-L-aspartate transport via ABC system, periplasmatic | ATP [cytosol] + Glycyl-L-aspartate [periplasm] + H2O [cytosol] -> ADP [cytosol] + Glycyl-L-aspartate [cytosol] + H+ [cytosol] + phosphate [cytosol] | several | - | - | -
glycine betaine diffusion extracellular to periplasm | glycine betaine [extracellular space] <-> glycine betaine [periplasm] | several | - | - | -
Glycine betaine transport via ABC system, periplasmatic | ATP [cytosol] + glycine betaine [periplasm] + H2O [cytosol] -> ADP [cytosol] + glycine betaine [cytosol] + H+ [cytosol] + phosphate [cytosol] | several | - | - | -
Glycine betaine transport via proton symport, reversible, periplasmatic | glycine betaine [periplasm] + H+ [periplasm] <-> glycine betaine [cytosol] + H+ [cytosol] | several | - | - | -
Gly-Cys diffusion extracellular to periplasm | Gly-Cys [extracellular space] <-> Gly-Cys [periplasm] | several | - | - | -
Gly-Cys ABC transporter, periplasmatic | ATP [cytosol] + Gly-Cys [periplasm] + H2O [cytosol] -> ADP [cytosol] + Gly-Cys [cytosol] + H+ [cytosol] + phosphate [cytosol] | several | - | - | -
Glycyl-L-glutamine diffusion extracellular to periplasm | Glycyl-L-glutamine [extracellular space] <-> Glycyl-L-glutamine [periplasm] | several | - | - | -
Glycyl-L-glutamine transport via ABC system, periplasmatic | ATP [cytosol] + Glycyl-L-glutamine [periplasm] + H2O [cytosol] -> ADP [cytosol] + Glycyl-L-glutamine [cytosol] + H+ [cytosol] + phosphate [cytosol] | several | - | - | -
Glycyl-L-glutamate diffusion extracellular to periplasm | Glycyl-L-glutamate [extracellular space] <-> Glycyl-L-glutamate [periplasm] | several | - | - | -
Glycyl-L-glutamate transport via ABC system, periplasmatic | ATP [cytosol] + Glycyl-L-glutamate [periplasm] + H2O [cytosol] -> ADP [cytosol] + Glycyl-L-glutamate [cytosol] + H+ [cytosol] + phosphate [cytosol] | several | - | - | -
Glycylleucine diffusion extracellular to periplasm | Glycylleucine [extracellular space] <-> Glycylleucine [periplasm] | several | - | - | -
Transport of Glycylleucine by the Apical Pept1 Amino Acid Transporters, periplasmatic | Glycylleucine [periplasm] + H+ [periplasm] -> Glycylleucine [cytosol] + H+ [cytosol] | several | - | - | -
Glycyl-L-methionine diffusion extracellular to periplasm | Glycyl-L-methionine [extracellular space] <-> Glycyl-L-methionine [periplasm] | several | - | - | -
Glycyl-L-methionine transport via ABC system, periplasmatic | ATP [cytosol] + Glycyl-L-methionine [periplasm] + H2O [cytosol] -> ADP [cytosol] + Glycyl-L-methionine [cytosol] + H+ [cytosol] + phosphate [cytosol] | several | - | - | -
Glycylphenylalanine diffusion extracellular to periplasm | Glycylphenylalanine [extracellular space] <-> Glycylphenylalanine [periplasm] | several | - | - | -
Glycyl-L-phenylalanine transport via ABC system, periplasmatic | ATP [cytosol] + Glycylphenylalanine [periplasm] + H2O [cytosol] -> ADP [cytosol] + Glycylphenylalanine [cytosol] + H+ [cytosol] + phosphate [cytosol] | several | - | - | -

Subsystem: Transport, periplasmatic